One subsystem of AGORA2 Cutibacterium acnes HL059PA2, a genome-scale metabolic model of Cutibacterium acnes HL059PA2, version 2.01: 3 reactions and 4 genes.

1. Glucosyltransferase IV, reversible, EC 2.4.1.-
   phosphate + Sucrose ⇌ D-Fructose + D-Glucose 1-phosphate  (cytosol)
   Genes: HMPREF9590_RS03925

2. D-glycero-D-manno-heptose 1,7-bisphosphate phosphatase, EC 3.1.3.82, 3.1.3.83
   D-Glycero-D-manno-heptose 1,7-bisphosphate + H2O → D-Glycero-D-manno-heptose 1-phosphate + phosphate  (cytosol)
   Genes: WP_032500099.1

3. 3-deoxy-manno-octulosonate cytidylyltransferase, EC 2.7.7.38
   CTP + 3-Deoxy-D-manno-2-octulosonate → CMP-3-deoxy-D-manno-octulosonate + Diphosphate  (cytosol)
   Genes: HMPREF9590_RS06080 or WP_002516978.1

Genes: HMPREF9590_RS03925, WP_032500099.1, HMPREF9590_RS06080, WP_002516978.1

Subsystem: Lipopolysaccharide biosynthesis